# Metabolic pathways - Brachybacterium kimchii (part 2 of 6)
KEGG pathway bki01100
Organism: Brachybacterium kimchii (Prokaryotes > Bacteria > Actinomycetota > Brachybacterium)
Projected from a reference pathway through KEGG orthologs, so not all of it need apply to this organism.

Glycine cleavage system (module M00621, complete in this genome)
Step 2: [Protein]-S8-aminomethyldihydrolipoyllysine + Tetrahydrofolate <=> Dihydrolipoylprotein + 5,10-Methylenetetrahydrofolate + Ammonia (R04125, EC 2.1.2.10). Catalysed by glycine cleavage system T protein (aminomethyltransferase): gcvT (M4486_07500).
Step 3: Dihydrolipoylprotein <=> Lipoylprotein. Dihydrolipoylprotein + NAD+ <=> Lipoylprotein + NADH + H+ (R03815, EC 1.8.1.4). Catalysed by dihydrolipoyl dehydrogenase: lpdA.
Step 4: From the substrate of step 2: Glycine + Tetrahydrofolate <=> Ammonia + 5,10-Methylenetetrahydrofolate. Glycine + Tetrahydrofolate + NAD+ <=> 5,10-Methylenetetrahydrofolate + Ammonia + CO2 + NADH + H+ (R01221, EC 1.4.1.27). Catalysed by glycine cleavage system P protein (glycine dehydrogenase): gcvPB; dihydrolipoyl dehydrogenase: lpdA; glycine cleavage system T protein (aminomethyltransferase): gcvT; glycine cleavage system H protein: gcvH (M4486_07495).

Leucine biosynthesis, 2-oxoisovalerate => 2-oxoisocaproate (module M00432, complete in this genome)
Step 1: 3-Methyl-2-oxobutanoic acid + Acetyl-CoA <=> alpha-Isopropylmalate. alpha-Isopropylmalate + CoA <=> Acetyl-CoA + 3-Methyl-2-oxobutanoic acid + H2O (R01213, EC 2.3.3.13). Catalysed by 2-isopropylmalate synthase: leuA (M4486_03450).
Step 2: alpha-Isopropylmalate => (2R,3S)-3-Isopropylmalate. alpha-Isopropylmalate <=> 2-Isopropylmaleate + H2O (R03968, EC 4.2.1.33). Catalysed by 3-isopropylmalate/(R)-2-methylmalate dehydratase large subunit: leuC (M4486_02840); 3-isopropylmalate/(R)-2-methylmalate dehydratase small subunit: leuD (M4486_02845). Then: (2R,3S)-3-Isopropylmalate <=> 2-Isopropylmaleate + H2O (R04001, EC 4.2.1.33). Catalysed by 3-isopropylmalate/(R)-2-methylmalate dehydratase large subunit: leuC; 3-isopropylmalate/(R)-2-methylmalate dehydratase small subunit: leuD.
Step 3: (2R,3S)-3-Isopropylmalate <=> 4-Methyl-2-oxopentanoate. (2R,3S)-3-Isopropylmalate + NAD+ <=> (2S)-2-Isopropyl-3-oxosuccinate + NADH + H+ (R04426, EC 1.1.1.85). Catalysed by 3-isopropylmalate dehydrogenase: M4486_02715. Then: 4-Methyl-2-oxopentanoate + CO2 <=> (2S)-2-Isopropyl-3-oxosuccinate (R01652). Non-enzymatic.

Lipoic acid biosynthesis, plants and bacteria, octanoyl-ACP => dihydrolipoyl-E2/H (module M00881, complete in this genome)
Step 1: Octanoyl-[acp] <=> [Lipoyl-carrier protein E2]-N6-octanoyl-L-lysine. Octanoyl-[acp] + Lipoyl-carrier protein E2 <=> [Lipoyl-carrier protein E2]-N6-octanoyl-L-lysine + Acyl-carrier protein (R12427, EC 2.3.1.181). Catalysed by lipoyl(octanoyl) transferase: lipB (M4486_05300).
Step 2: [Lipoyl-carrier protein E2]-N6-octanoyl-L-lysine <=> Enzyme N6-(dihydrolipoyl)lysine. [Lipoyl-carrier protein E2]-N6-octanoyl-L-lysine + [Fe-S] cluster scaffold protein carrying a [4Fe-4S]2+ cluster + 2 S-Adenosyl-L-methionine + 2 Reduced [2Fe-2S] ferredoxin + 8 H+ <=> Enzyme N6-(dihydrolipoyl)lysine + [Fe-S] cluster scaffold protein + 2 Hydrogen sulfide + 4 Fe2+ + 2 L-Methionine + 2 5'-Deoxyadenosine + 2 Oxidized [2Fe-2S] ferredoxin (R12423, EC 2.8.1.8). Catalysed by lipoyl synthase: lipA (M4486_05295).
Step 3: From the substrate of step 1: Octanoyl-[acp] <=> [Glycine cleavage system H]-N6-octanoyl-L-lysine. Octanoyl-[acp] + Glycine cleavage system H <=> [Glycine cleavage system H]-N6-octanoyl-L-lysine + Acyl-carrier protein (R12428, EC 2.3.1.181). Catalysed by lipoyl(octanoyl) transferase: lipB.
Step 4: [Glycine cleavage system H]-N6-octanoyl-L-lysine <=> Dihydrolipoylprotein. [Glycine cleavage system H]-N6-octanoyl-L-lysine + [Fe-S] cluster scaffold protein carrying a [4Fe-4S]2+ cluster + 2 S-Adenosyl-L-methionine + 2 Reduced [2Fe-2S] ferredoxin + 8 H+ <=> Dihydrolipoylprotein + [Fe-S] cluster scaffold protein + 2 Hydrogen sulfide + 4 Fe2+ + 2 L-Methionine + 2 5'-Deoxyadenosine + 2 Oxidized [2Fe-2S] ferredoxin (R12424, EC 2.8.1.8). Catalysed by lipoyl synthase: lipA.

Thiamine salvage pathway, HMP/HET => TMP (module M00899, complete in this genome)
Step 1: 5-(2-Hydroxyethyl)-4-methylthiazole <=> 4-Methyl-5-(2-phosphooxyethyl)thiazole. ATP + 5-(2-Hydroxyethyl)-4-methylthiazole <=> ADP + 4-Methyl-5-(2-phosphooxyethyl)thiazole (R04448, EC 2.7.1.50). Catalysed by hydroxyethylthiazole kinase: thiM (M4486_09215).
Step 2: New starting compound: 4-Amino-5-hydroxymethyl-2-methylpyrimidine <=> 4-Amino-2-methyl-5-(phosphooxymethyl)pyrimidine. ATP + 4-Amino-5-hydroxymethyl-2-methylpyrimidine <=> ADP + 4-Amino-2-methyl-5-(phosphooxymethyl)pyrimidine (R03471, EC 2.7.1.49). Catalysed by hydroxymethylpyrimidine/phosphomethylpyrimidine kinase: thiD (M4486_09225).
Step 3: 4-Amino-2-methyl-5-(phosphooxymethyl)pyrimidine <=> 4-Amino-5-hydroxymethyl-2-methylpyrimidine diphosphate. ATP + 4-Amino-2-methyl-5-(phosphooxymethyl)pyrimidine <=> ADP + 4-Amino-5-hydroxymethyl-2-methylpyrimidine diphosphate (R04509, EC 2.7.4.7). Catalysed by hydroxymethylpyrimidine/phosphomethylpyrimidine kinase: thiD.
Step 4: 4-Amino-5-hydroxymethyl-2-methylpyrimidine diphosphate + 4-Methyl-5-(2-phosphooxyethyl)thiazole <=> Thiamin monophosphate. 4-Amino-5-hydroxymethyl-2-methylpyrimidine diphosphate + 4-Methyl-5-(2-phosphooxyethyl)thiazole <=> Diphosphate + Thiamin monophosphate (R03223, EC 2.5.1.3). Catalysed by thiamine-phosphate pyrophosphorylase: M4486_02140, thiE (M4486_09220).

Serine biosynthesis, glycerate-3P => serine (module M00020, complete in this genome)
Step 1: 3-Phospho-D-glycerate <=> 3-Phosphonooxypyruvate. 3-Phospho-D-glycerate + NAD+ <=> 3-Phosphonooxypyruvate + NADH + H+ (R01513, EC 1.1.1.95). Catalysed by D-3-phosphoglycerate dehydrogenase / 2-oxoglutarate reductase: serA (M4486_02710), M4486_14195, M4486_18085.
Step 2: 3-Phosphonooxypyruvate <=> O-Phospho-L-serine. O-Phospho-L-serine + 2-Oxoglutarate <=> 3-Phosphonooxypyruvate + L-Glutamate (R04173, EC 2.6.1.52). Catalysed by phosphoserine aminotransferase: serC (M4486_06930).
Step 3: O-Phospho-L-serine <=> L-Serine. O-Phospho-L-serine + H2O <=> L-Serine + Orthophosphate (R00582, EC 3.1.3.3). Catalysed by phosphoserine phosphatase: serB (M4486_05580).

C10-C20 isoprenoid biosynthesis, bacteria (module M00364, complete in this genome)
Step 1: Dimethylallyl diphosphate + Isopentenyl diphosphate <=> Geranyl diphosphate. Dimethylallyl diphosphate + Isopentenyl diphosphate <=> Diphosphate + Geranyl diphosphate (R01658, EC 2.5.1.1). Catalysed by geranylgeranyl diphosphate synthase, type I: M4486_06535.
Step 2: Geranyl diphosphate + Isopentenyl diphosphate <=> trans,trans-Farnesyl diphosphate. Geranyl diphosphate + Isopentenyl diphosphate <=> Diphosphate + trans,trans-Farnesyl diphosphate (R02003, EC 2.5.1.10). Catalysed by geranylgeranyl diphosphate synthase, type I: M4486_06535.
Step 3: trans,trans-Farnesyl diphosphate + Isopentenyl diphosphate <=> Geranylgeranyl diphosphate. trans,trans-Farnesyl diphosphate + Isopentenyl diphosphate <=> Diphosphate + Geranylgeranyl diphosphate (R02061, EC 2.5.1.29). Catalysed by geranylgeranyl diphosphate synthase, type I: M4486_06535.

Arginine biosynthesis, ornithine => arginine (module M00844, complete in this genome)
Step 1: Carbamoyl phosphate + L-Ornithine <=> L-Citrulline. Carbamoyl phosphate + L-Ornithine <=> Orthophosphate + L-Citrulline (R01398, EC 2.1.3.3). Catalysed by ornithine carbamoyltransferase: argF (M4486_01095).
Step 2: L-Citrulline + L-Aspartate <=> N-(L-Arginino)succinate. ATP + L-Citrulline + L-Aspartate <=> AMP + Diphosphate + N-(L-Arginino)succinate (R01954, EC 6.3.4.5). Catalysed by argininosuccinate synthase: M4486_01105.
Step 3: N-(L-Arginino)succinate <=> L-Arginine + Fumarate. N-(L-Arginino)succinate <=> Fumarate + L-Arginine (R01086, EC 4.3.2.1). Catalysed by argininosuccinate lyase: argH (M4486_01110).

Cysteine biosynthesis, serine => cysteine (module M00021, complete in this genome)
Step 1: L-Serine <=> O-Acetyl-L-serine. L-Serine + Acetyl-CoA <=> O-Acetyl-L-serine + CoA (R00586, EC 2.3.1.30). Catalysed by serine O-acetyltransferase: cysE (M4486_07520).
Step 2: O-Acetyl-L-serine + Hydrogen sulfide <=> L-Cysteine. O-Acetyl-L-serine + Hydrogen sulfide <=> L-Cysteine + Acetate (R00897, EC 2.5.1.47). Catalysed by cysteine synthase: M4486_02235, cysK (M4486_07525).

Phosphate acetyltransferase-acetate kinase pathway, acetyl-CoA => acetate (module M00579, complete in this genome)
Step 1: Acetyl-CoA <=> Acetyl phosphate. Acetyl-CoA + Orthophosphate <=> CoA + Acetyl phosphate (R00230, EC 2.3.1.8). Catalysed by phosphate acetyltransferase: pta (M4486_18985).
Step 2: Acetyl phosphate <=> Acetate. ATP + Acetate <=> ADP + Acetyl phosphate (R00315, EC 2.7.2.1). Catalysed by acetate kinase: M4486_18980.

Proline degradation, proline => glutamate (module M00970, complete in this genome)
Step 1: L-Proline <=> (S)-1-Pyrroline-5-carboxylate. L-Proline + Quinone <=> (S)-1-Pyrroline-5-carboxylate + Hydroquinone (R01253, EC 1.5.5.2). Catalysed by RHH-type transcriptional regulator, proline utilization regulon repressor / proline dehydrogenase / delta 1-pyrroline-5-carboxylate dehydrogenase: M4486_03290.
Step 2: (S)-1-Pyrroline-5-carboxylate <=> L-Glutamate 5-semialdehyde. L-Glutamate 5-semialdehyde <=> (S)-1-Pyrroline-5-carboxylate + H2O (R03314). Non-enzymatic.
Step 3: L-Glutamate 5-semialdehyde <=> L-Glutamate. L-Glutamate 5-semialdehyde + NADP+ + H2O <=> L-Glutamate + NADPH + H+ (R13148, EC 1.2.1.88). Catalysed by RHH-type transcriptional regulator, proline utilization regulon repressor / proline dehydrogenase / delta 1-pyrroline-5-carboxylate dehydrogenase: M4486_03290.

UDP-Galf biosynthesis, UDP-Glc => UDP-Galf (module M01004, complete in this genome)
Step 1: UDP-glucose <=> UDP-alpha-D-galactose (R00291, EC 5.1.3.2). Catalysed by UDP-glucose 4-epimerase: galE (M4486_09015).
Step 2: UDP-alpha-D-galactose <=> UDP-alpha-D-galactofuranose (R00505, EC 5.4.99.9). Catalysed by UDP-galactopyranose mutase: glf (M4486_01555).

Pentose phosphate pathway (Pentose phosphate cycle) (module M00004, partly present)
Step 1: beta-D-Glucose 6-phosphate <=> D-Glucono-1,5-lactone 6-phosphate. beta-D-Glucose 6-phosphate + NADP+ <=> D-Glucono-1,5-lactone 6-phosphate + NADPH + H+ (R02736, EC 1.1.1.363, 1.1.1.49). Catalysed by glucose-6-phosphate 1-dehydrogenase: zwf (M4486_05930). Alternatively: beta-D-Glucose 6-phosphate + NAD+ <=> D-Glucono-1,5-lactone 6-phosphate + NADH + H+ (R10907, EC 1.1.1.363). Catalysed by glucose-6-phosphate 1-dehydrogenase: zwf.
Step 2: D-Glucono-1,5-lactone 6-phosphate <=> 6-Phospho-D-gluconate. Reaction R02035. No gene is listed for this step.
Step 3: 6-Phospho-D-gluconate <=> D-Ribulose 5-phosphate. 6-Phospho-D-gluconate + NADP+ <=> D-Ribulose 5-phosphate + CO2 + NADPH + H+ (R01528, EC 1.1.1.44). Catalysed by 6-phosphogluconate dehydrogenase: gndA (M4486_18700). Alternatively: 6-Phospho-D-gluconate + NAD+ <=> D-Ribulose 5-phosphate + CO2 + NADH + H+ (R10221, EC 1.1.1.343). Catalysed by 6-phosphogluconate dehydrogenase: gndA.
Step 4: D-Ribulose 5-phosphate <=> D-Xylulose 5-phosphate. Reaction R01529 (rpe), as in step 4 of module M00007.
Step 5: From the product of step 3: D-Ribulose 5-phosphate <=> D-Ribose 5-phosphate. Reaction R01056 (M4486_07730, M4486_12040, M4486_14200), as in step 5 of module M00007.
Step 6: D-Ribose 5-phosphate + D-Xylulose 5-phosphate <=> Sedoheptulose 7-phosphate + D-Glyceraldehyde 3-phosphate. Reaction R01641 (tkt), as in step 3 of module M00007.
Step 7: Sedoheptulose 7-phosphate + D-Glyceraldehyde 3-phosphate <=> D-Erythrose 4-phosphate + D-Fructose 6-phosphate. Reaction R08575 (tal), as in step 2 of module M00007.
Step 8: D-Erythrose 4-phosphate + D-Xylulose 5-phosphate <=> D-Fructose 6-phosphate + D-Glyceraldehyde 3-phosphate. Reaction R01067 (tkt), as in step 1 of module M00007.
Step 9: D-Fructose 6-phosphate <=> alpha-D-Glucose 6-phosphate. alpha-D-Glucose 6-phosphate <=> D-Fructose 6-phosphate (R13199, EC 5.3.1.9). Catalysed by glucose-6-phosphate isomerase: pgi (M4486_08085).
Step 10: alpha-D-Glucose 6-phosphate <=> beta-D-Glucose 6-phosphate (R02739, EC 5.3.1.9). Catalysed by glucose-6-phosphate isomerase: pgi.

Reductive pentose phosphate cycle (Calvin cycle) (module M00165, partly present)
Step 1: CO2 + D-Ribulose 1,5-bisphosphate <=> 3-Phospho-D-glycerate. Reaction R00024. No gene is listed for this step.
Step 2: 3-Phospho-D-glycerate <=> 3-Phospho-D-glyceroyl phosphate. Reaction R01512 (M4486_05950), as in step 3 of module M00002.
Step 3: 3-Phospho-D-glyceroyl phosphate <=> D-Glyceraldehyde 3-phosphate. Reaction R01061 (gap, M4486_18485), as in step 2 of module M00002.
Step 4: D-Glyceraldehyde 3-phosphate <=> Glycerone phosphate. Reaction R01015 (tpiA), as in step 1 of module M00002.
Step 5: D-Glyceraldehyde 3-phosphate + Glycerone phosphate <=> D-Fructose 1,6-bisphosphate. D-Fructose 1,6-bisphosphate <=> Glycerone phosphate + D-Glyceraldehyde 3-phosphate (R01068, EC 4.1.2.13). Catalysed by fructose-bisphosphate aldolase, class II: fbaA (M4486_10140), M4486_16640, M4486_17065.
Step 6: D-Fructose 1,6-bisphosphate <=> D-Fructose 6-phosphate. Reaction R00762. No gene is listed for this step.
Step 7: D-Fructose 6-phosphate + D-Glyceraldehyde 3-phosphate <=> D-Erythrose 4-phosphate + D-Xylulose 5-phosphate. Reaction R01067 (tkt), as in step 1 of module M00007.
Step 8: D-Erythrose 4-phosphate + Glycerone phosphate <=> Sedoheptulose 1,7-bisphosphate. Sedoheptulose 1,7-bisphosphate <=> Glycerone phosphate + D-Erythrose 4-phosphate (R01829, EC 4.1.2.13). Catalysed by fructose-bisphosphate aldolase, class II: fbaA, M4486_16640, M4486_17065.
Step 9: From the product of step 7: D-Erythrose 4-phosphate + D-Fructose 6-phosphate <=> Sedoheptulose 7-phosphate + D-Glyceraldehyde 3-phosphate. Reaction R08575 (tal), as in step 2 of module M00007.
Step 10: From the product of step 8: Sedoheptulose 1,7-bisphosphate <=> Sedoheptulose 7-phosphate. Reaction R01845. No gene is listed for this step.
Step 11: Sedoheptulose 7-phosphate + D-Glyceraldehyde 3-phosphate <=> D-Ribose 5-phosphate + D-Xylulose 5-phosphate. Reaction R01641 (tkt), as in step 3 of module M00007.
Step 12: D-Ribose 5-phosphate <=> D-Ribulose 5-phosphate. Reaction R01056 (M4486_07730, M4486_12040, M4486_14200), as in step 5 of module M00007.
Step 13: From the product of step 11: D-Xylulose 5-phosphate <=> D-Ribulose 5-phosphate. Reaction R01529 (rpe), as in step 4 of module M00007.
Step 14: D-Ribulose 5-phosphate <=> D-Ribulose 1,5-bisphosphate. Reaction R01523. No gene is listed for this step.

Histidine biosynthesis, PRPP => histidine (module M00026, partly present)
Step 1: 5-Phospho-alpha-D-ribose 1-diphosphate <=> 1-(5-Phospho-D-ribosyl)-ATP. 1-(5-Phospho-D-ribosyl)-ATP + Diphosphate <=> ATP + 5-Phospho-alpha-D-ribose 1-diphosphate (R01071, EC 2.4.2.17). Catalysed by ATP phosphoribosyltransferase: hisG (M4486_05485).
Step 2: 1-(5-Phospho-D-ribosyl)-ATP <=> Phosphoribosyl-AMP. 1-(5-Phospho-D-ribosyl)-ATP + H2O <=> Phosphoribosyl-AMP + Diphosphate (R04035, EC 3.6.1.31). Catalysed by phosphoribosyl-ATP pyrophosphohydrolase: M4486_05480.
Step 3: Phosphoribosyl-AMP <=> 5-(5-Phospho-D-ribosylaminoformimino)-1-(5-phosphoribosyl)-imidazole-4-carboxamide. Reaction R04037. No gene is listed for this step.
Step 4: 5-(5-Phospho-D-ribosylaminoformimino)-1-(5-phosphoribosyl)-imidazole-4-carboxamide <=> N-(5'-Phospho-D-1'-ribulosylformimino)-5-amino-1-(5''-phospho-D-ribosyl)-4-imidazolecarboxamide (R04640, EC 5.3.1.16). Catalysed by phosphoribosyl isomerase A: priA (M4486_01010).
Step 5: N-(5'-Phospho-D-1'-ribulosylformimino)-5-amino-1-(5''-phospho-D-ribosyl)-4-imidazolecarboxamide <=> D-erythro-1-(Imidazol-4-yl)glycerol 3-phosphate. N-(5'-Phospho-D-1'-ribulosylformimino)-5-amino-1-(5''-phospho-D-ribosyl)-4-imidazolecarboxamide + L-Glutamine <=> D-erythro-1-(Imidazol-4-yl)glycerol 3-phosphate + 1-(5'-Phosphoribosyl)-5-amino-4-imidazolecarboxamide + L-Glutamate (R04558, EC 4.3.2.10). Catalysed by imidazole glycerol-phosphate synthase subunit HisF: hisF (M4486_06470); imidazole glycerol-phosphate synthase subunit HisH: hisH (M4486_01000).
Step 6: D-erythro-1-(Imidazol-4-yl)glycerol 3-phosphate <=> 3-(Imidazol-4-yl)-2-oxopropyl phosphate. D-erythro-1-(Imidazol-4-yl)glycerol 3-phosphate <=> 3-(Imidazol-4-yl)-2-oxopropyl phosphate + H2O (R03457, EC 4.2.1.19). Catalysed by imidazoleglycerol-phosphate dehydratase: hisB (M4486_00990).
Step 7: 3-(Imidazol-4-yl)-2-oxopropyl phosphate <=> L-Histidinol phosphate. L-Histidinol phosphate + 2-Oxoglutarate <=> 3-(Imidazol-4-yl)-2-oxopropyl phosphate + L-Glutamate (R03243, EC 2.6.1.9). Catalysed by histidinol-phosphate aminotransferase: M4486_00985, M4486_10005.
Step 8: L-Histidinol phosphate <=> L-Histidinol. L-Histidinol phosphate + H2O <=> L-Histidinol + Orthophosphate (R03013, EC 3.1.3.15). Catalysed by histidinol-phosphatase: M4486_02265.
Step 9: L-Histidinol <=> L-Histidinal. L-Histidinol + NAD+ <=> L-Histidinal + NADH + H+ (R03012, EC 1.1.1.23). Catalysed by histidinol dehydrogenase: hisD (M4486_00975).
Step 10: L-Histidinal <=> L-Histidine. L-Histidinal + H2O + NAD+ <=> L-Histidine + NADH + H+ (R01163, EC 1.1.1.23). Catalysed by histidinol dehydrogenase: hisD.

Reductive citrate cycle (Arnon-Buchanan cycle) (module M00173, partly present)
Step 1: Acetyl-CoA <=> Pyruvate. Reaction R01196 or R10866. No gene is listed for this step.
Step 2: Pyruvate <=> Phosphoenolpyruvate. ATP + Pyruvate + H2O <=> AMP + Phosphoenolpyruvate + Orthophosphate (R00199, EC 2.7.9.2). Catalysed by pyruvate, water dikinase: ppsA (M4486_18495). Alternatively: ATP + Pyruvate + Orthophosphate <=> AMP + Phosphoenolpyruvate + Diphosphate (R00206, EC 2.7.9.1). Catalysed by pyruvate, orthophosphate dikinase: ppdK (M4486_10035).
Step 3: Phosphoenolpyruvate <=> Oxaloacetate. Orthophosphate + Oxaloacetate <=> H2O + Phosphoenolpyruvate + CO2 (R00345, EC 4.1.1.31). Catalysed by phosphoenolpyruvate carboxylase: ppc (M4486_18155).
Step 4: Oxaloacetate <=> (S)-Malate. Reaction R00342. No gene is listed for this step.
Step 5: (S)-Malate <=> Fumarate. Reaction R01082 (M4486_00460), as in step 9 of module M00009.
Step 6: Fumarate <=> Succinate. Reaction R02164 (M4486_00735, sdhA, M4486_01275, sdhC, M4486_01285), as in step 8 of module M00009.
Step 7: Succinate <=> Succinyl-CoA. Reaction R00405 (sucD, sucC), as in step 7 of module M00009.
Step 8: Succinyl-CoA <=> 2-Oxoglutarate. Reaction R01197. No gene is listed for this step.
Step 9: 2-Oxoglutarate <=> Isocitrate. Reaction R00267 (M4486_00970), as in step 3 of module M00009.
Step 10: Isocitrate <=> cis-Aconitate. Reaction R01900 (M4486_06365, M4486_16285), as in step 2 of module M00009.
Step 11: cis-Aconitate <=> Citrate. Reaction R01325 (M4486_06365, M4486_16285), as in step 2 of module M00009.
Step 12: Citrate <=> (3S)-Citryl-CoA. Reaction R01322. No gene is listed for this step.
Step 13: (3S)-Citryl-CoA <=> Oxaloacetate + Acetyl-CoA. Reaction R00354. No gene is listed for this step.

Riboflavin biosynthesis, plants and bacteria, GTP => riboflavin/FMN/FAD (module M00125, partly present)
Step 1: GTP <=> 2,5-Diamino-6-(5-phospho-D-ribosylamino)pyrimidin-4(3H)-one. GTP + 4 H2O <=> Formate + 2,5-Diamino-6-(5-phospho-D-ribosylamino)pyrimidin-4(3H)-one + 2 Orthophosphate (R00425, EC 3.5.4.25). Catalysed by 3,4-dihydroxy 2-butanone 4-phosphate synthase / GTP cyclohydrolase II: ribB (M4486_11245).
Step 2: 2,5-Diamino-6-(5-phospho-D-ribosylamino)pyrimidin-4(3H)-one <=> 5-Amino-6-(5'-phosphoribosylamino)uracil. 2,5-Diamino-6-(5-phospho-D-ribosylamino)pyrimidin-4(3H)-one + H2O <=> 5-Amino-6-(5'-phosphoribosylamino)uracil + Ammonia (R03459, EC 3.5.4.26). Catalysed by diaminohydroxyphosphoribosylaminopyrimidine deaminase / 5-amino-6-(5-phosphoribosylamino)uracil reductase: M4486_11255.
Step 3: 5-Amino-6-(5'-phosphoribosylamino)uracil <=> 5-Amino-6-(5'-phospho-D-ribitylamino)uracil. 5-Amino-6-(5'-phospho-D-ribitylamino)uracil + NADP+ <=> 5-Amino-6-(5'-phosphoribosylamino)uracil + NADPH + H+ (R03458, EC 1.1.1.193). Catalysed by diaminohydroxyphosphoribosylaminopyrimidine deaminase / 5-amino-6-(5-phosphoribosylamino)uracil reductase: M4486_11255.
Step 4: 5-Amino-6-(5'-phospho-D-ribitylamino)uracil <=> 5-Amino-6-(1-D-ribitylamino)uracil. Reaction R07280. No gene is listed for this step.
Step 5: New starting compound: D-Ribulose 5-phosphate <=> L-3,4-Dihydroxybutan-2-one 4-phosphate. D-Ribulose 5-phosphate <=> L-3,4-Dihydroxybutan-2-one 4-phosphate + Formate (R07281, EC 4.1.99.12). Catalysed by 3,4-dihydroxy 2-butanone 4-phosphate synthase / GTP cyclohydrolase II: ribB.
Step 6: 5-Amino-6-(1-D-ribitylamino)uracil + L-3,4-Dihydroxybutan-2-one 4-phosphate <=> 6,7-Dimethyl-8-(D-ribityl)lumazine. 5-Amino-6-(1-D-ribitylamino)uracil + L-3,4-Dihydroxybutan-2-one 4-phosphate <=> 6,7-Dimethyl-8-(D-ribityl)lumazine + 2 H2O + Orthophosphate (R04457, EC 2.5.1.78). Catalysed by 6,7-dimethyl-8-ribityllumazine synthase: ribH (M4486_11240).
Step 7: 6,7-Dimethyl-8-(D-ribityl)lumazine <=> Riboflavin. 2 6,7-Dimethyl-8-(D-ribityl)lumazine <=> Riboflavin + 5-Amino-6-(1-D-ribitylamino)uracil (R00066, EC 2.5.1.9). Catalysed by riboflavin synthase: M4486_11250.
Step 8: Riboflavin <=> FMN. ATP + Riboflavin <=> ADP + FMN (R00549, EC 2.7.1.26). Catalysed by riboflavin kinase / FMN adenylyltransferase: M4486_08425.
Step 9: FMN <=> FAD. ATP + FMN <=> Diphosphate + FAD (R00161, EC 2.7.7.2). Catalysed by riboflavin kinase / FMN adenylyltransferase: M4486_08425.

Methionine biosynthesis, aspartate => homoserine => methionine (module M00017, partly present)
Step 1: L-Aspartate <=> 4-Phospho-L-aspartate. Reaction R00480 (M4486_11435), as in step 1 of module M00016.
Step 2: 4-Phospho-L-aspartate <=> L-Aspartate 4-semialdehyde. Reaction R02291 (M4486_11430), as in step 2 of module M00016.
Step 3: L-Aspartate 4-semialdehyde <=> L-Homoserine. Reaction R01773 (M4486_02350), as in step 3 of module M00018. Alternatively: Reaction R01775 (M4486_02350), as in step 3 of module M00018.
Step 4: L-Homoserine <=> O-Succinyl-L-homoserine. Succinyl-CoA + L-Homoserine <=> CoA + O-Succinyl-L-homoserine (R01777, EC 2.3.1.46). Catalysed by homoserine O-acetyltransferase/O-succinyltransferase: M4486_06525.
Step 5: O-Succinyl-L-homoserine <=> L-Cystathionine. Reaction R03260. No gene is listed for this step.
Step 6: From the product of step 3: L-Homoserine <=> O-Phospho-L-homoserine. Reaction R01771 (thrB), as in step 4 of module M00018.
Step 7: O-Phospho-L-homoserine <=> L-Cystathionine. Reaction R13363. No gene is listed for this step.
Step 8: L-Cystathionine <=> L-Homocysteine. L-Cystathionine + H2O <=> L-Homocysteine + Ammonia + Pyruvate (R01286, EC 4.4.1.13). Catalysed by cysteine-S-conjugate beta-lyase: M4486_18745; cysteine-S-conjugate beta-lyase: M4486_15955.
Step 9: L-Homocysteine <=> L-Methionine. 5-Methyltetrahydropteroyltri-L-glutamate + L-Homocysteine <=> Tetrahydropteroyltri-L-glutamate + L-Methionine (R04405, EC 2.1.1.14). Catalysed by 5-methyltetrahydropteroyltriglutamate--homocysteine methyltransferase: M4486_07485, metE (M4486_12460).

Tryptophan biosynthesis, chorismate => tryptophan (module M00023, partly present)
Step 1: Chorismate <=> Anthranilate. Chorismate + Ammonia <=> Anthranilate + Pyruvate + H2O (R00985, EC 4.1.3.27). Catalysed by anthranilate synthase component I: M4486_06125. Alternatively: Chorismate + L-Glutamine <=> Anthranilate + Pyruvate + L-Glutamate (R00986, EC 4.1.3.27). Catalysed by anthranilate synthase component I: M4486_06125.
Step 2: Anthranilate <=> N-(5-Phospho-D-ribosyl)anthranilate. N-(5-Phospho-D-ribosyl)anthranilate + Diphosphate <=> Anthranilate + 5-Phospho-alpha-D-ribose 1-diphosphate (R01073, EC 2.4.2.18). Catalysed by anthranilate phosphoribosyltransferase: trpD (M4486_06590).
Step 3: N-(5-Phospho-D-ribosyl)anthranilate <=> 1-(2-Carboxyphenylamino)-1-deoxy-D-ribulose 5-phosphate (R03509, EC 5.3.1.24). Catalysed by phosphoribosyl isomerase A: priA.
Step 4: 1-(2-Carboxyphenylamino)-1-deoxy-D-ribulose 5-phosphate <=> Indoleglycerol phosphate. 1-(2-Carboxyphenylamino)-1-deoxy-D-ribulose 5-phosphate <=> Indoleglycerol phosphate + CO2 + H2O (R03508, EC 4.1.1.48). Catalysed by indole-3-glycerol phosphate synthase: trpC (M4486_06105).
Step 5: Indoleglycerol phosphate <=> L-Tryptophan. L-Serine + Indoleglycerol phosphate <=> L-Tryptophan + D-Glyceraldehyde 3-phosphate + H2O (R02722, EC 4.2.1.20). Catalysed by tryptophan synthase alpha chain: trpA (M4486_06095); tryptophan synthase beta chain: trpB (M4486_06100).

De novo pyrimidine biosynthesis, glutamine (+ PRPP) => UMP (module M00051, partly present)
Step 1: L-Glutamine <=> Carbamoyl phosphate. 2 ATP + L-Glutamine + HCO3- + H2O <=> 2 ADP + Orthophosphate + L-Glutamate + Carbamoyl phosphate (R00575, EC 6.3.5.5). Catalysed by carbamoyl-phosphate synthase large subunit: carB (M4486_06165); carbamoyl-phosphate synthase small subunit: carA (M4486_06170).
Step 2: Carbamoyl phosphate <=> N-Carbamoyl-L-aspartate. Carbamoyl phosphate + L-Aspartate <=> Orthophosphate + N-Carbamoyl-L-aspartate (R01397, EC 2.1.3.2). Catalysed by aspartate carbamoyltransferase catalytic subunit: M4486_06185.
Step 3: N-Carbamoyl-L-aspartate <=> (S)-Dihydroorotate. (S)-Dihydroorotate + H2O <=> N-Carbamoyl-L-aspartate (R01993, EC 3.5.2.3). Catalysed by dihydroorotase: M4486_06180.
Step 4: (S)-Dihydroorotate <=> Orotate. (S)-Dihydroorotate + Quinone <=> Orotate + Hydroquinone (R01868, EC 1.3.5.2). Catalysed by dihydroorotate dehydrogenase: M4486_05335.
Step 5: Orotate + 5-Phospho-alpha-D-ribose 1-diphosphate <=> Orotidine 5'-phosphate. Orotidine 5'-phosphate + Diphosphate <=> Orotate + 5-Phospho-alpha-D-ribose 1-diphosphate (R01870, EC 2.4.2.10). Catalysed by orotate phosphoribosyltransferase: M4486_10160.
Step 6: Orotidine 5'-phosphate <=> UMP. Orotidine 5'-phosphate <=> UMP + CO2 (R00965, EC 4.1.1.23). Catalysed by orotidine-5'-phosphate decarboxylase: pyrF (M4486_06160).

Heme biosynthesis, plants and bacteria, glutamate => heme (module M00121, partly present)
Step 1: L-Glutamate <=> L-Glutamyl-tRNA(Glu). tRNA(Glu) + L-Glutamate + ATP <=> L-Glutamyl-tRNA(Glu) + Diphosphate + AMP (R05578, EC 6.1.1.17). Catalysed by glutamyl-tRNA synthetase: gltX (M4486_02810), gluQRS (M4486_15585).
Step 2: L-Glutamyl-tRNA(Glu) <=> (S)-4-Amino-5-oxopentanoate. Reaction R04109. No gene is listed for this step.
Step 3: (S)-4-Amino-5-oxopentanoate <=> 5-Aminolevulinate. 5-Aminolevulinate <=> (S)-4-Amino-5-oxopentanoate (R02272, EC 5.4.3.8). Catalysed by glutamate-1-semialdehyde 2,1-aminomutase: M4486_10740.
Step 4: 5-Aminolevulinate <=> Porphobilinogen. 2 5-Aminolevulinate <=> Porphobilinogen + 2 H2O (R00036, EC 4.2.1.24). Catalysed by porphobilinogen synthase: hemB (M4486_10735).
Step 5: Porphobilinogen <=> Hydroxymethylbilane. 4 Porphobilinogen + H2O <=> Hydroxymethylbilane + 4 Ammonia (R00084, EC 2.5.1.61). Catalysed by hydroxymethylbilane synthase: hemC (M4486_10725).
Step 6: Hydroxymethylbilane <=> Uroporphyrinogen III. Reaction R03165. No gene is listed for this step.
Step 7: Uroporphyrinogen III <=> Coproporphyrinogen III. Uroporphyrinogen III <=> Coproporphyrinogen III + 4 CO2 (R03197, EC 4.1.1.37). Catalysed by uroporphyrinogen decarboxylase: hemE (M4486_10705).
Step 8: Coproporphyrinogen III <=> Protoporphyrinogen IX. Reaction R03220 or R06895. No gene is listed for this step.
Step 9: Protoporphyrinogen IX <=> Protoporphyrin. Reaction R03222 or R09489 or R12605. No gene is listed for this step.
Step 10: Protoporphyrin <=> Heme. Protoporphyrin + Fe2+ <=> Heme + 2 H+ (R00310, EC 4.98.1.1). Catalysed by protoporphyrin/coproporphyrin ferrochelatase: M4486_10720, M4486_11300.

Shikimate pathway, phosphoenolpyruvate + erythrose-4P => chorismate (module M00022, partly present)
Step 1: Phosphoenolpyruvate + D-Erythrose 4-phosphate <=> 2-Dehydro-3-deoxy-D-arabino-heptonate 7-phosphate. Phosphoenolpyruvate + D-Erythrose 4-phosphate + H2O <=> 2-Dehydro-3-deoxy-D-arabino-heptonate 7-phosphate + Orthophosphate (R01826, EC 2.5.1.54). Catalysed by 3-deoxy-7-phosphoheptulonate synthase: M4486_06550.
Step 2: 2-Dehydro-3-deoxy-D-arabino-heptonate 7-phosphate <=> 3-Dehydroquinate. 2-Dehydro-3-deoxy-D-arabino-heptonate 7-phosphate <=> 3-Dehydroquinate + Orthophosphate (R03083, EC 4.2.3.4). Catalysed by 3-dehydroquinate synthase: aroB (M4486_06025).
Step 3: 3-Dehydroquinate <=> 3-Dehydroshikimate. Reaction R03084. No gene is listed for this step.
Step 4: 3-Dehydroshikimate <=> Shikimate. Reaction R02413. No gene is listed for this step.
Step 5: Shikimate <=> Shikimate 3-phosphate. ATP + Shikimate <=> ADP + Shikimate 3-phosphate (R02412, EC 2.7.1.71). Catalysed by shikimate kinase: M4486_06030.
Step 6: Shikimate 3-phosphate <=> 5-O-(1-Carboxyvinyl)-3-phosphoshikimate. Phosphoenolpyruvate + Shikimate 3-phosphate <=> Orthophosphate + 5-O-(1-Carboxyvinyl)-3-phosphoshikimate (R03460, EC 2.5.1.19). Catalysed by 3-phosphoshikimate 1-carboxyvinyltransferase: aroA (M4486_02275).
Step 7: 5-O-(1-Carboxyvinyl)-3-phosphoshikimate <=> Chorismate. 5-O-(1-Carboxyvinyl)-3-phosphoshikimate <=> Chorismate + Orthophosphate (R01714, EC 4.2.3.5). Catalysed by chorismate synthase: aroC (M4486_06035).

Trehalose biosynthesis, D-glucose-1P => trehalose (module M00565, partly present)
Step 1: D-Glucose 1-phosphate <=> ADP-glucose. ATP + D-Glucose 1-phosphate <=> Diphosphate + ADP-glucose (R00948, EC 2.7.7.27). Catalysed by glucose-1-phosphate adenylyltransferase: glgC (M4486_05585).
Step 2: ADP-glucose <=> Amylose. Reaction R02421. No gene is listed for this step.
Step 3: Amylose <=> Starch (R02110, EC 2.4.1.18). Catalysed by 1,4-alpha-glucan branching enzyme: glgB (M4486_02495).
Step 4: Starch <=> Maltodextrin. Starch + n H2O <=> (n+1) Maltodextrin (R11261, EC 3.2.1.68). Catalysed by isoamylase: glgX (M4486_02505), glgX (M4486_06805).
Step 5: Maltodextrin <=> 1-alpha-D-[(1->4)-alpha-D-Glucosyl](n-1)-alpha-D-glucopyranoside (R01824, EC 5.4.99.15). Catalysed by (1->4)-alpha-D-glucan 1-alpha-D-glucosylmutase: treY (M4486_06810).
Step 6: 1-alpha-D-[(1->4)-alpha-D-Glucosyl](n-1)-alpha-D-glucopyranoside <=> alpha,alpha-Trehalose. 1-alpha-D-[(1->4)-alpha-D-Glucosyl](n-1)-alpha-D-glucopyranoside + H2O <=> alpha,alpha-Trehalose + Maltodextrin (R11256, EC 3.2.1.141). Catalysed by maltooligosyltrehalose trehalohydrolase: treZ (M4486_06815).

Pyrimidine deoxyribonucleotide biosynthesis, UDP => dTTP (module M00938, partly present)
Step 1: UDP <=> dUDP. Reaction R02018 (nrdE, nrdF), as in step 7 of module M00053.
Step 2: dUDP <=> dUTP. Reaction R02331 (ndk), as in step 8 of module M00053.
Step 3: dUTP <=> dUMP. dUTP + H2O <=> dUMP + Diphosphate (R02100, EC 3.6.1.23). Catalysed by dUTP diphosphatase: dut (M4486_06405).
Step 4: dUMP <=> dTMP. 5,10-Methylenetetrahydrofolate + dUMP + NADPH + H+ <=> Tetrahydrofolate + dTMP + NADP+ (R06613, EC 2.1.1.148). Catalysed by thymidylate synthase (FAD): thyX (M4486_08370).
Step 5: dTMP <=> dTDP. Reaction R02094. No gene is listed for this step.
Step 6: dTDP <=> dTTP. ATP + dTDP <=> ADP + dTTP (R02093, EC 2.7.4.6). Catalysed by nucleoside-diphosphate kinase: ndk.
